Cardiolipin Biosynthesis CL(14:0/22:6(4Z,7Z,10Z,13Z,16Z,19Z)/18:1(9Z)/22:5(7Z,10Z,13Z,16Z,19Z)) (SMP0661918)

Organism: Rattus norvegicus
Category: Metabolite Pathway / Metabolic

Summary
Cardiolipin (CL) is an important component of the inner mitochondrial membrane where it constitutes about 20% of the total lipid composition. It is essential for the optimal function of numerous enzymes that are involved in mitochondrial energy metabolism (Wikipedia). Cardiolipin biosynthesis occurs mainly in the mitochondria, but there also exists an alternative synthesis route for CDP-diacylglycerol that takes place in the endoplasmic reticulum. This second route may supplement this pathway. All membrane-localized enzymes are coloured dark green in the image. First, dihydroxyacetone phosphate (or glycerone phosphate) from glycolysis is used by the cytosolic enzyme glycerol-3-phosphate dehydrogenase [NAD(+)] to synthesize sn-glycerol 3-phosphate. Second, the mitochondrial outer membrane enzyme glycerol-3-phosphate acyltransferase esterifies an acyl-group to the sn-1 position of sn-glycerol 3-phosphate to form 1-acyl-sn-glycerol 3-phosphate (lysophosphatidic acid or LPA). Third, the enzyme 1-acyl-sn-glycerol-3-phosphate acyltransferase converts LPA into phosphatidic acid (PA or 1,2-diacyl-sn-glycerol 3-phosphate) by esterifying an acyl-group to the sn-2 position of the glycerol backbone. PA is then transferred to the inner mitochondrial membrane to continue cardiolipin synthesis. Fourth, magnesium-dependent phosphatidate cytidylyltransferase catalyzes the conversion of PA into CDP-diacylglycerol. Fifth, CDP-diacylglycerol--glycerol-3-phosphate 3-phosphatidyltransferase synthesizes phosphatidylglycerophosphate (PGP). Sixth, phosphatidylglycerophosphatase and protein-tyrosine phosphatase dephosphorylates PGP to form phosphatidylglycerol (PG). Last, cardiolipin synthase catalyzes the synthesis of cardiolipin by transferring a phosphatidyl group from a second CDP-diacylglycerol to PG. It requires a divalent metal cation cofactor.

References
PMID 15057822, PMID 22673903, PMID 15489334, PMID 15632090